Shewanella_pealeana_ATCC_700345_SEED_model (yw595/SEED): Fermentations: Lactate
Organism: Shewanella pealeana ATCC 700345
3 reactions and 2 genes.

- Phosphate + H+ + D-Xylulose5-phosphate → H2O + Glyceraldehyde3-phosphate + Acetylphosphate in the cytosol. D-Xylulose 5-phosphate D-glyceraldehyde-3-phosphate-lyase (EC 4.1.2.9), encoded by peg.1119.
- Phosphate + H+ + D-fructose-6-phosphate ⇌ H2O + Acetylphosphate + D-Erythrose4-phosphate in the cytosol. D-Fructose-6-phosphate D-erythrose-4-phosphate-lyase (EC 4.1.2.9), encoded by peg.1119.
- NAD + D-Lactate ⇌ NADH + Pyruvate + H+ in the cytosol. (R)-Lactate:NAD+ oxidoreductase (EC 1.1.1.28), encoded by peg.771.